Cofactor and Prosthetic Group Biosynthesis in an organism or community that the file does not name
Subsystem of SRR9205694.asm1 (Gibbons-Lab/2021_microbiome_course_data), a genome-scale metabolic model of an organism or community that the file does not name. It holds 91 reactions and 77 genes.
The model file names no subsystems; reactions are grouped by the subsystem or pathway that their identifiers have in BiGG, VMH, KEGG or MetaCyc, so a group may be only a fragment of its pathway.

1. 4-aminobenzoate synthase (ADCL), EC 4.1.3.38
   4-amino-4-deoxychorismate => 4-Aminobenzoate + H+ + Pyruvate  (cytosol)
   Genes: k141_33_86 or k141_52_6

2. Dihydropteroate synthase (DHPS2), EC 2.5.1.15
   4-Aminobenzoate + 6-hydroxymethyl-dihydropterin pyrophosphate => Dihydropteroate + Diphosphate  (cytosol)
   Genes: k141_50_204

3. Dihydrofolate synthase (DHFS), EC 6.3.2.12, 6.3.2.17
   ATP + Dihydropteroate + L-Glutamate => ADP + 7,8-Dihydrofolate + H+ + Phosphate  (cytosol)
   Genes: k141_53_47

4. Dihydrofolate reductase (DHFR), EC 1.5.1.3
   7,8-Dihydrofolate + H+ + Nicotinamide adenine dinucleotide phosphate - reduced <=> Nicotinamide adenine dinucleotide phosphate + 5,6,7,8-Tetrahydrofolate  (cytosol)
   Genes: k141_19_89 or k141_19_90 or k141_39_57 or k141_50_204

5. 1-deoxy-D-xylulose 5-phosphate synthase (DXPS), EC 2.2.1.7
   Glyceraldehyde 3-phosphate + H+ + Pyruvate => CO2 + 1-deoxy-D-xylulose 5-phosphate  (cytosol)
   Genes: k141_35_456

6. 1-deoxy-D-xylulose reductoisomerase (DXPRIi), EC 1.1.1.267
   1-deoxy-D-xylulose 5-phosphate + H+ + Nicotinamide adenine dinucleotide phosphate - reduced => 2-C-methyl-D-erythritol 4-phosphate + Nicotinamide adenine dinucleotide phosphate  (cytosol)
   Genes: k141_50_190

7. 2-C-methyl-D-erythritol 4-phosphate cytidylyltransferase (MEPCT), EC 2.7.7.60
   2-C-methyl-D-erythritol 4-phosphate + CTP + H+ => 4-(cytidine 5'-diphospho)-2-C-methyl-D-erythritol + Diphosphate  (cytosol)
   Genes: k141_54_64

8. 4-(cytidine 5'-diphospho)-2-C-methyl-D-erythritol kinase (CDPMEK), EC 2.7.1.148
   4-(cytidine 5'-diphospho)-2-C-methyl-D-erythritol + ATP => 2-phospho-4-(cytidine 5'-diphospho)-2-C-methyl-D-erythritol + ADP + H+  (cytosol)
   Genes: k141_54_81

9. 2-C-methyl-D-erythritol 2,4-cyclodiphosphate synthase (MECDPS), EC 4.6.1.12
   2-phospho-4-(cytidine 5'-diphospho)-2-C-methyl-D-erythritol => 2-C-methyl-D-erythritol 2,4-cyclodiphosphate + CMP  (cytosol)
   Genes: k141_60_19

10. 2C-methyl-D-erythritol 2,4 cyclodiphosphate dehydratase (MECDPDH2)
   2-C-methyl-D-erythritol 2,4-cyclodiphosphate + Nicotinamide adenine dinucleotide - reduced => 1-hydroxy-2-methyl-2-(E)-butenyl 4-diphosphate + H2O + Nicotinamide adenine dinucleotide  (cytosol)
   Genes: k141_35_489

11. 1-hydroxy-2-methyl-2-(E)-butenyl 4-diphosphate reductase (dmpp) (DMPPS), EC 1.17.1.2
   1-hydroxy-2-methyl-2-(E)-butenyl 4-diphosphate + H+ + Nicotinamide adenine dinucleotide - reduced => Dimethylallyl diphosphate + H2O + Nicotinamide adenine dinucleotide  (cytosol)
   Genes: k141_35_269 or k141_53_42

12. Dimethylallyltranstransferase (DMATT), EC 2.5.1.1
   Dimethylallyl diphosphate + Isopentenyl diphosphate => Geranyl diphosphate + Diphosphate  (cytosol)
   Genes: k141_26_60 or k141_35_498

13. Geranyltranstransferase (GRTT), EC 2.5.1.10
   Geranyl diphosphate + Isopentenyl diphosphate => Farnesyl diphosphate + Diphosphate  (cytosol)
   Genes: k141_26_60 or k141_35_498 or k141_51_15

14. Octaprenyl pyrophosphate synthase (OCTDPS), EC 2.5.1.90
   Farnesyl diphosphate + 5 Isopentenyl diphosphate => All-trans-Octaprenyl diphosphate + 5 Diphosphate  (cytosol)
   Genes: k141_26_60

15. 1,4-dihydroxy-2-naphthoate octaprenyltransferase (DHNAOT4), EC 2.5.1.74
   1,4-Dihydroxy-2-naphthoate + H+ + All-trans-Octaprenyl diphosphate => 2-Demethylmenaquinol 8 + CO2 + Diphosphate  (cytosol)
   Genes: k141_26_70 and k141_44_71

16. S-adenosylmethione:2-demthylmenaquinole methyltransferase (menaquinone 8) (AMMQLT8), EC 2.1.1.163
   2-Demethylmenaquinol 8 + S-Adenosyl-L-methionine => S-Adenosyl-L-homocysteine + H+ + Menaquinol 8  (cytosol)
   Genes: k141_26_167

17. Hydroxybenzoate octaprenyltransferase (HBZOPT), EC 2.5.1.39
   4-Hydroxybenzoate + All-trans-Octaprenyl diphosphate => 3-Octaprenyl-4-hydroxybenzoate + Diphosphate  (cytosol)
   Genes: k141_44_71

18. Octaprenyl-hydroxybenzoate decarboxylase (OPHBDC), EC 4.1.1.98
   3-Octaprenyl-4-hydroxybenzoate + H+ => 2-Octaprenylphenol + CO2  (cytosol)
   Genes: k141_26_70 or k141_54_23

19. 2-Octaprenylphenol hydroxylase (OPHHX)
   2-Octaprenylphenol + 0.5 O2 => 2-Octaprenyl-6-hydroxyphenol  (cytosol)

20. Undecaprenyl diphosphate synthase (UDCPDPS), EC 2.5.1.31
   Farnesyl diphosphate + 8 Isopentenyl diphosphate + H+ => 8 Diphosphate + Undecaprenyl diphosphate  (cytosol)
   Genes: k141_51_15 or (k141_26_60 and k141_51_15)

21. 1-hydroxy-2-methyl-2-(E)-butenyl 4-diphosphate reductase (ipdp) (IPDPS), EC 1.17.1.2
   1-hydroxy-2-methyl-2-(E)-butenyl 4-diphosphate + H+ + Nicotinamide adenine dinucleotide - reduced => H2O + Isopentenyl diphosphate + Nicotinamide adenine dinucleotide  (cytosol)
   Genes: k141_35_269 or k141_53_42

22. Pyridoxine 5'-phosphate synthase (PDX5PS)
   1-deoxy-D-xylulose 5-phosphate + Nicotinamide adenine dinucleotide + O-Phospho-4-hydroxy-L-threonine => CO2 + 2 H2O + H+ + Nicotinamide adenine dinucleotide - reduced + Pyridoxine 5'-phosphate + Phosphate  (cytosol)
   Genes: k141_35_282 or k141_51_17

23. Pyridoxine 5'-phosphate oxidase (anaerboic (PDX5PO2)
   Nicotinamide adenine dinucleotide + Pyridoxine 5'-phosphate => H+ + Nicotinamide adenine dinucleotide - reduced + Pyridoxal 5'-phosphate  (cytosol)

24. D-alanine transaminase (ALATA_D2)
   D-Alanine + Pyridoxal 5'-phosphate => Pyridoxamine 5'-phosphate + Pyruvate  (cytosol)
   Genes: k141_39_58

25. Alanine transaminase (ALATA_L2)
   L-Alanine + Pyridoxal 5'-phosphate => Pyridoxamine 5'-phosphate + Pyruvate  (cytosol)
   Genes: k141_39_58

26. Thiazole phosphate synthesis (THZPSN)
   ATP + L-Cysteine + 1-deoxy-D-xylulose 5-phosphate + L-Tyrosine => 4-Hydroxy-benzyl alcohol + 4-Methyl-5-(2-phosphoethyl)-thiazole + L-Alanine + AMP + CO2 + H2O + H+ + Diphosphate  (cytosol)

27. Thiamine-phosphate diphosphorylase (TMPPP), EC 2.5.1.3
   2-Methyl-4-amino-5-hydroxymethylpyrimidine diphosphate + 4-Methyl-5-(2-phosphoethyl)-thiazole + H+ => Diphosphate + Thiamin monophosphate  (cytosol)

28. Thiamine-phosphate kinase (TMPK), EC 2.7.4.16
   ATP + Thiamin monophosphate => ADP + Thiamine diphosphate  (cytosol)
   Genes: k141_18_7 or k141_35_262 or k141_4_55

29. Thiamin pyrophosphatase (TDP), EC 3.6.1.-, 3.6.1.15
   H2O + Thiamine diphosphate => H+ + Phosphate + Thiamin monophosphate  (cytosol)
   Genes: k141_33_101

30. S-adenosylmethione:2-demethylmenaquinone methyltransferase (AMMQT8_2)
   2-Demethylmenaquinone 8 + S-Adenosyl-L-methionine => S-Adenosyl-L-homocysteine + H+ + Menaquinone 8  (cytosol)
   Genes: k141_26_167

31. L-aspartate oxidase (ASPO4)
   L-Aspartate + Menaquinone 8 => H+ + Iminoaspartate + Menaquinol 8  (cytosol)
   Genes: k141_35_239

32. Quinolinate synthase (QULNS), EC 2.5.1.72
   Dihydroxyacetone phosphate + Iminoaspartate => 2 H2O + Phosphate + Quinolinate  (cytosol)
   Genes: k141_33_89

33. Nicotinate-nucleotide diphosphorylase (carboxylating) (NNDPR), EC 2.4.2.19
   2 H+ + 5-Phospho-alpha-D-ribose 1-diphosphate + Quinolinate => CO2 + Nicotinate D-ribonucleotide + Diphosphate  (cytosol)
   Genes: k141_7_9

34. Aspartate 1-decarboxylase (ASP1DC), EC 4.1.1.11, 4.1.1.15
   L-Aspartate + H+ => Beta-Alanine + CO2  (cytosol)
   Genes: k141_50_114 or k141_54_56

35. Pantothenate synthase (PANTS), EC 6.3.2.1
   Beta-Alanine + ATP + (R)-Pantoate => AMP + H+ + (R)-Pantothenate + Diphosphate  (cytosol)
   Genes: k141_54_57

36. Pantothenate kinase (PNTK), EC 2.7.1.33
   ATP + (R)-Pantothenate => D-4'-Phosphopantothenate + ADP + H+  (cytosol)
   Genes: k141_54_10

37. Phosphopantothenate-cysteine ligase (PPNCL2), EC 6.3.2.5
   D-4'-Phosphopantothenate + CTP + L-Cysteine => N-((R)-4-Phosphopantothenoyl)-L-cysteine + CMP + H+ + Diphosphate  (cytosol)
   Genes: k141_35_221

38. Phosphopantothenoylcysteine decarboxylase (PPCDC), EC 4.1.1.36
   N-((R)-4-Phosphopantothenoyl)-L-cysteine + H+ => CO2 + Pantetheine 4'-phosphate  (cytosol)
   Genes: k141_35_221

39. Pantetheine-phosphate adenylyltransferase (PTPATi), EC 2.7.7.3
   ATP + H+ + Pantetheine 4'-phosphate => Dephospho-CoA + Diphosphate  (cytosol)
   Genes: k141_35_40

40. Dephospho-CoA kinase (DPCOAK), EC 2.7.1.24
   ATP + Dephospho-CoA => ADP + Coenzyme A + H+  (cytosol)
   Genes: k141_50_205

41. L-aspartate oxidase (ASPO3)
   L-Aspartate + Ubiquinone-8 => H+ + Iminoaspartate + Ubiquinol-8  (cytosol)
   Genes: k141_35_239

42. L-aspartate oxidase (ASPO5), EC 1.5.99
   L-Aspartate + Fumarate => H+ + Iminoaspartate + Succinate  (cytosol)
   Genes: k141_35_239

43. L-aspartate oxidase (ASPO6), EC 1.4.3.16
   L-Aspartate + O2 => Hydrogen peroxide + H+ + Iminoaspartate  (cytosol)
   Genes: k141_35_239

44. Chorismate pyruvate lyase (CHRPL), EC 4.1.3.40
   Chorismate => 4-Hydroxybenzoate + Pyruvate  (cytosol)

45. 3,4-Dihydroxy-2-butanone-4-phosphate synthase (DB4PS), EC 4.1.99.12
   D-Ribulose 5-phosphate => 3,4-dihydroxy-2-butanone 4-phosphate + Formate  (cytosol)
   Genes: k141_44_145

46. Riboflavin synthase (RBFSa), EC 2.5.1.78, 2.5.1.9
   4-(1-D-Ribitylamino)-5-aminouracil + 3,4-dihydroxy-2-butanone 4-phosphate => 6,7-Dimethyl-8-(1-D-ribityl)lumazine + 2 H2O + Phosphate  (cytosol)
   Genes: k141_35_307 or k141_54_96 or (k141_35_307 and k141_54_96)

47. Riboflavin synthase (RBFSb), EC 2.5.1.9
   2 6,7-Dimethyl-8-(1-D-ribityl)lumazine => 4-(1-D-Ribitylamino)-5-aminouracil + Riboflavin C17H20N4O6  (cytosol)
   Genes: k141_35_307 or k141_54_96 or (k141_35_307 and k141_54_96)

48. Riboflavin kinase (RBFK), EC 2.7.1.26
   ATP + Riboflavin C17H20N4O6 => ADP + FMN C17H19N4O9P + H+  (cytosol)
   Genes: k141_44_28 or k141_54_53

49. FMN adenylyltransferase (FMNAT), EC 2.7.7.2
   ATP + FMN C17H19N4O9P + H+ => Flavin adenine dinucleotide oxidized + Diphosphate  (cytosol)
   Genes: k141_44_28 or k141_54_53

50. FMN reductase (FMNRx), EC 1.5.1.-, 1.5.1.36, 1.5.1.39, 1.5.1.41, 1.5.1.42
   FMN C17H19N4O9P + H+ + Nicotinamide adenine dinucleotide - reduced => Reduced FMN + Nicotinamide adenine dinucleotide  (cytosol)
   Genes: k141_26_172

51. FMN reductase (FMNRx2), EC 1.5.1.-, 1.5.1.38, 1.5.1.39
   FMN C17H19N4O9P + H+ + Nicotinamide adenine dinucleotide phosphate - reduced => Reduced FMN + Nicotinamide adenine dinucleotide phosphate  (cytosol)
   Genes: k141_26_172 or k141_44_112

52. Erythrose 4-phosphate dehydrogenase (E4PD), EC 1.2.1.72
   D-Erythrose 4-phosphate + H2O + Nicotinamide adenine dinucleotide <=> 4-Phospho-D-erythronate + 2 H+ + Nicotinamide adenine dinucleotide - reduced  (cytosol)
   Genes: k141_35_120

53. Erythronate 4-phosphate (4per) dehydrogenase (PERD), EC 1.1.1.290
   4-Phospho-D-erythronate + Nicotinamide adenine dinucleotide <=> H+ + Nicotinamide adenine dinucleotide - reduced + 2-Oxo-3-hydroxy-4-phosphobutanoate  (cytosol)
   Genes: k141_19_41 or k141_44_117

54. O-Phospho-4-hydroxy-L-threonine:2-oxoglutarate aminotransferase (OHPBAT), EC 2.6.1.52
   L-Glutamate + 2-Oxo-3-hydroxy-4-phosphobutanoate <=> 2-Oxoglutarate + O-Phospho-4-hydroxy-L-threonine  (cytosol)
   Genes: k141_44_160

55. 2-succinyl-5-enolpyruvyl-6-hydroxy-3-cyclohexene-1-carboxylate synthase (SEPHCHCS), EC 2.2.1.9
   2-Oxoglutarate + H+ + Isochorismate => 2-succinyl-5-enolpyruvyl-6-hydroxy-3-cyclohexene-1-carboxylate + CO2  (cytosol)

56. 2-succinyl-6-hydroxy-2,4-cyclohexadiene 1-carboxylate synthase (SHCHCS3), EC 4.2.99.20
   2-succinyl-5-enolpyruvyl-6-hydroxy-3-cyclohexene-1-carboxylate => 2-Succinyl-6-hydroxy-2,4-cyclohexadiene-1-carboxylate + Pyruvate  (cytosol)
   Genes: k141_51_6

57. O-succinylbenzoate-CoA synthase (SUCBZS), EC 4.2.1.113
   2-Succinyl-6-hydroxy-2,4-cyclohexadiene-1-carboxylate => H2O + O-Succinylbenzoate  (cytosol)

58. O-succinylbenzoate-CoA ligase (SUCBZL), EC 6.2.1.26
   ATP + Coenzyme A + O-Succinylbenzoate => AMP + Diphosphate + O-Succinylbenzoyl-CoA  (cytosol)
   Genes: k141_44_73

59. Naphthoate synthase (NPHS), EC 4.1.3.36
   O-Succinylbenzoyl-CoA => Coenzyme A + 1,4-Dihydroxy-2-naphthoate  (cytosol)

60. 4-Hydroxy-L-threonine synthase (4HTHRS), EC 4.2.3.1
   H2O + O-Phospho-4-hydroxy-L-threonine => 4-Hydroxy-L-threonine + Phosphate  (cytosol)
   Genes: k141_34_30

61. GDP diphosphokinase (GDPDPK), EC 2.7.6.5
   ATP + GDP => AMP + H+ + Guanosine 3',5'-bis(diphosphate)  (cytosol)
   Genes: k141_26_114 or k141_44_196

62. Guanosine-3',5'-bis(diphosphate) 3'-diphosphatase (PPGPPDP), EC 3.1.7.2
   H2O + Guanosine 3',5'-bis(diphosphate) => GDP + Diphosphate  (cytosol)
   Genes: k141_44_196 or k141_44_63

63. Glutathione oxidoreductase (GTHOr), EC 1.8.1.7
   Oxidized glutathione + H+ + Nicotinamide adenine dinucleotide phosphate - reduced <=> 2 Reduced glutathione + Nicotinamide adenine dinucleotide phosphate  (cytosol)
   Genes: k141_29_1

64. Glutathione hydralase (periplasmic) (GTHRDHpp), EC 3.4.19.13
   Reduced glutathione + H2O => Cys Gly + L-Glutamate  (periplasm)

65. GTP cyclohydrolase I (GTPCI), EC 3.5.4.16
   GTP + H2O => 2-Amino-4-hydroxy-6-(erythro-1,2,3-trihydroxypropyl)dihydropteridine triphosphate + Formate + H+  (cytosol)
   Genes: k141_33_100

66. Dihydroneopterin triphosphate pyrophosphatase (DNTPPA), EC 3.6.1.67
   2-Amino-4-hydroxy-6-(erythro-1,2,3-trihydroxypropyl)dihydropteridine triphosphate + H2O => Dihydroneopterin monophosphate + H+ + Diphosphate  (cytosol)
   Genes: k141_19_9 or k141_4_20 or k141_53_93

67. Dihydroneopterin monophosphate dephosphorylase (DNMPPA), EC 3.6.1.-
   Dihydroneopterin monophosphate + H2O => Dihydroneopterin + Phosphate  (cytosol)
   Genes: k141_19_9 or k141_49_29 or k141_4_20 or k141_53_93

68. Dihydroneopterin aldolase reversible (DHNPA2r), EC 4.1.2.25
   Dihydroneopterin <=> 6-hydroxymethyl dihydropterin + Glycolaldehyde  (cytosol)
   Genes: k141_55_1

69. 6-hydroxymethyl-dihydropterin pyrophosphokinase (HPPK2), EC 2.7.6.3
   6-hydroxymethyl dihydropterin + ATP => 6-hydroxymethyl-dihydropterin pyrophosphate + AMP + H+  (cytosol)
   Genes: k141_33_28

70. GTP cyclohydrolase II (25drapp) (GTPCII2), EC 3.5.4.25
   GTP + 3 H2O => 2,5-Diamino-6-(ribosylamino)-4-(3H)-pyrimidinone 5'-phosphate + Formate + 2 H+ + Diphosphate  (cytosol)
   Genes: k141_44_145

71. Diaminohydroxyphosphoribosylaminopryrimidine deaminase (25drapp) (DHPPDA2), EC 3.5.4.26
   2,5-Diamino-6-(ribosylamino)-4-(3H)-pyrimidinone 5'-phosphate + H2O + H+ => 5-Amino-6-(5'-phosphoribosylamino)uracil + Ammonium  (cytosol)

72. 5-amino-6-(5-phosphoribosylamino)uracil reductase (APRAUR), EC 1.1.1.193
   5-Amino-6-(5'-phosphoribosylamino)uracil + H+ + Nicotinamide adenine dinucleotide phosphate - reduced => 5-Amino-6-(5'-phosphoribitylamino)uracil + Nicotinamide adenine dinucleotide phosphate  (cytosol)
   Genes: k141_62_35

73. Pyrimidine phosphatase (PMDPHT), EC 3.1.3.-, 3.1.3.104
   5-Amino-6-(5'-phosphoribitylamino)uracil + H2O => 4-(1-D-Ribitylamino)-5-aminouracil + Phosphate  (cytosol)
   Genes: k141_35_307 and k141_54_96

74. GTP diphosphokinase (GTPDPK), EC 2.7.6.5
   ATP + GTP => AMP + Guanosine 3'-diphosphate 5'-triphosphate + H+  (cytosol)
   Genes: k141_26_114 or k141_44_196

75. Guanosine 3'-diphosphate 5'-triphosphate 3'-diphosphatase (GDPTPDP), EC 3.1.7.2
   Guanosine 3'-diphosphate 5'-triphosphate + H2O => GTP + Diphosphate  (cytosol)
   Genes: k141_44_196 or k141_44_63

76. Isochorismate synthase (ICHORS), EC 5.4.4.2
   Chorismate <=> Isochorismate  (cytosol)

77. L threonine kinase (LTHRK), EC 2.7.1.177
   ATP + L-Threonine => ADP + H+ + L-Threonine O-3-phosphate  (cytosol)
   Genes: k141_44_218

78. 3-methyl-2-oxobutanoate hydroxymethyltransferase (MOHMT), EC 2.1.2.11
   3-Methyl-2-oxobutanoate + H2O + 5,10-Methylenetetrahydrofolate => 2-Dehydropantoate + 5,6,7,8-Tetrahydrofolate  (cytosol)
   Genes: k141_49_16

79. 2-dehydropantoate 2-reductase (DPR), EC 1.1.1.169
   2-Dehydropantoate + H+ + Nicotinamide adenine dinucleotide phosphate - reduced => Nicotinamide adenine dinucleotide phosphate + (R)-Pantoate  (cytosol)
   Genes: k141_34_35

80. NAD diphosphatase (NADDP), EC 3.6.1.22, 3.6.1.9
   H2O + Nicotinamide adenine dinucleotide => AMP + 2 H+ + NMN  (cytosol)
   Genes: k141_50_160 or k141_58_3

81. Nicotinamide-nucleotide adenylyltransferase (NMNAT), EC 2.7.7.1, 2.7.7.18
   ATP + H+ + NMN => Nicotinamide adenine dinucleotide + Diphosphate  (cytosol)
   Genes: k141_44_163

82. Nicotinamide-nucleotide amidase (NMNDA), EC 3.5.1.42
   H2O + NMN => Ammonium + Nicotinate D-ribonucleotide  (cytosol)
   Genes: k141_19_39

83. NAD kinase (NADK), EC 2.7.1.23
   ATP + Nicotinamide adenine dinucleotide => ADP + H+ + Nicotinamide adenine dinucleotide phosphate  (cytosol)
   Genes: k141_51_16

84. NAD nucleosidase (NADN), EC 3.2.2.5, 3.2.2.6, 3.5.1.-
   H2O + Nicotinamide adenine dinucleotide => ADPribose + H+ + Nicotinamide  (cytosol)

85. NAD synthase (nh3) (NADS1), EC 6.3.1.5, 6.3.5.1
   ATP + Deamino-NAD+ + Ammonium => AMP + H+ + Nicotinamide adenine dinucleotide + Diphosphate  (cytosol)
   Genes: k141_29_36 or k141_4_44

86. Ribosylnicotinamide kinase (RNMK), EC 2.7.1.22
   ATP + N Ribosylnicotinamide => ADP + H+ + NMN  (cytosol)

87. 4-amino-2-methyl-5-phosphomethylpyrimidine synthetase (AMPMS2)
   5-amino-1-(5-phospho-D-ribosyl)imidazole + H2O + Nicotinamide adenine dinucleotide => 4-Amino-2-methyl-5-phosphomethylpyrimidine + 2 Formate + 3 H+ + Nicotinamide adenine dinucleotide - reduced  (cytosol)

88. Phosphomethylpyrimidine kinase (PMPK), EC 2.7.4.7
   4-Amino-2-methyl-5-phosphomethylpyrimidine + ATP => 2-Methyl-4-amino-5-hydroxymethylpyrimidine diphosphate + ADP  (cytosol)

89. Glutamyl-tRNA reductase (GLUTRR), EC 1.2.1.70
   L-Glutamyl-tRNA(Glu) + H+ + Nicotinamide adenine dinucleotide phosphate - reduced => L-Glutamate 1-semialdehyde + Nicotinamide adenine dinucleotide phosphate + TRNA (Glu)  (cytosol)

90. GSEALD
   L-Glutamate 1-semialdehyde + H2O + Nicotinamide adenine dinucleotide phosphate => L-Glutamate + 2 H+ + Nicotinamide adenine dinucleotide phosphate - reduced  (cytosol)

91. Glutamyl-tRNA synthetase (GLUTRS), EC 6.1.1.17, 6.1.1.24
   ATP + L-Glutamate + TRNA (Glu) => AMP + L-Glutamyl-tRNA(Glu) + Diphosphate  (cytosol)
   Genes: k141_49_19 or k141_49_35